Transport in an organism or community that the file does not name
Subsystem of DvD_core_0616_SEED_model (TANG-Wentao/SRP_MetabolicModel), a genome-scale metabolic model of an organism or community that the file does not name. It holds 30 reactions and 64 genes.
The model file names no subsystems; reactions are grouped by the subsystem or pathway that their identifiers have in BiGG, VMH, KEGG or MetaCyc, so a group may be only a fragment of its pathway.

1. phosphate transporting ATPase, EC 3.6.3.27, 3.A.1.7.-, 7.3.2.1
   H2O [cytosol_0] + ATP [cytosol_0] + Phosphate [extracellular space] -> 2 Phosphate [cytosol_0] + ADP [cytosol_0] + H+ [cytosol_0]
   Genes: (DVUL_RS03065 or DVUL_RS03950) and (DVUL_RS03960 or DVUL_RS03055) and (DVUL_RS03060 or DVUL_RS03955) and (DVUL_RS03070 or DVUL_RS09825)

2. Proton sodium antiport
   Na+ [extracellular space] + H+ [cytosol_0] -> H+ [extracellular space] + Na+ [cytosol_0]
   Genes: unknown gene and (DVUL_RS01395 or DVUL_RS13055)

3. phosphate transport inout via three Na plus symporter, EC 2.A.58.-.-
   3 Na+ [extracellular space] + Phosphate [extracellular space] -> Phosphate [cytosol_0] + 3 Na+ [cytosol_0]
   Genes: unknown gene

4. H2Ot5
   H2O [extracellular space] -> H2O [cytosol_0]
   Genes: unknown gene

5. CO2 transporter via diffusion
   CO2 [extracellular space] -> CO2 [cytosol_0]
   Genes: unknown gene

6. O2 transport via diffusion
   O2 [extracellular space] -> O2 [cytosol_0]
   Genes: unknown gene

7. pyruvate reversible transport via proton symport
   H+ [extracellular space] + Pyruvate [extracellular space] -> H+ [cytosol_0] + Pyruvate [cytosol_0]
   Genes: unknown gene

8. acetate reversible transport via proton symport, EC 2.A.1.13.-
   H+ [extracellular space] + Acetate [extracellular space] -> H+ [cytosol_0] + Acetate [cytosol_0]
   Genes: unknown gene

9. Copper transporting ATPase, EC 3.6.3.-, 3.6.3.4, 3.A.3.-.-
   Cu2+ [cytosol_0] + ATP [cytosol_0] + H2O [cytosol_0] -> H+ [cytosol_0] + Cu2+ [extracellular space] + ADP [cytosol_0] + Phosphate [cytosol_0]
   Genes: DVUL_RS04825

10. ethanol transport out via proton antiport
   H+ [extracellular space] + Ethanol [cytosol_0] -> Ethanol [extracellular space] + H+ [cytosol_0]
   Genes: unknown gene

11. formate transport in via proton symport
   H+ [extracellular space] + Formate [extracellular space] -> Formate [cytosol_0] + H+ [cytosol_0]
   Genes: unknown gene

12. L-lactate reversible transport via proton symport
   H+ [extracellular space] + L-Lactate [extracellular space] -> H+ [cytosol_0] + L-Lactate [cytosol_0]
   Genes: DVUL_RS04085 or DVUL_RS01800 or DVUL_RS05005 or DVUL_RS00545 or DVUL_RS02975 or DVUL_RS05820

13. sulfate transport in via proton symport, EC 2.A.53.-.-
   H+ [extracellular space] + Sulfate [extracellular space] -> H+ [cytosol_0] + Sulfate [cytosol_0]
   Genes: DVUL_RS13730 or DVUL_RS14825 or DVUL_RS06095

14. AMP,sulfite:(acceptor) oxidoreductase, EC 1.8.99.2
   Menaquinol 8 [cytosol_0] + APS [cytosol_0] -> Menaquinone 8 [cytosol_0] + 2 H+ [extracellular space] + Sulfite [cytosol_0] + AMP [cytosol_0]
   Genes: DVUL_RS10960 or DVUL_RS10955

15. glucose transport (uniport)
   D-Glucose [cytosol_0] -> D-Glucose [extracellular space]
   Genes: unknown gene

16. succinate transport via proton symport (2 H)
   Succinate [extracellular space] + 2 H+ [extracellular space] -> Succinate [cytosol_0] + 2 H+ [cytosol_0]
   Genes: unknown gene

17. propionate transport via diffusion
   Propionate [extracellular space] -> Propionate [cytosol_0]
   Genes: unknown gene

18. R butanediol transport
   BDOH [cytosol_0] -> BDOH [extracellular space]
   Genes: unknown gene

19. Butyrate_exchange
   Butyrate [extracellular space] -> Butyrate [cytosol_0]
   Genes: unknown gene

20. RXN-11923
   4 H+ [cytosol_0] + DsrC-persulfides [cytosol_0] + 2 Menaquinol 8 [cytosol_0] -> 2 Menaquinone 8 [cytosol_0] + DsrC-disulfide-form [cytosol_0] + H2S [cytosol_0] + 4 H+ [extracellular space]
   Genes: DVUL_RS09155 or DVUL_RS09150 or DVUL_RS09145 or DVUL_RS09140

21. h2s transport (diffusion)
   H2S [cytosol_0] -> H2S [extracellular space]
   Genes: unknown gene

22. Ferrocytochrome-c:Fe3+ oxidoreductase, EC 1.9.99.1
   Reducedferredoxin [cytosol_0] + 3 Cytochrome c3+ [extracellular space] + Menaquinol 8 [cytosol_0] -> Oxidizedferredoxin [cytosol_0] + Menaquinone 8 [cytosol_0] + 3 Cytochrome c2+ [extracellular space]
   Genes: DVUL_RS12325 or DVUL_RS12330 or DVUL_RS12335 or DVUL_RS12340 or DVUL_RS12345 or DVUL_RS12350

23. RXN-11923
   4 Cytochrome c2+ [extracellular space] + 6 H+ [cytosol_0] + DsrC-persulfides [cytosol_0] -> H2S [cytosol_0] + DsrC-disulfide-form [cytosol_0] + 4 Cytochrome c3+ [extracellular space]
   Genes: DVUL_RS13815 or DVUL_RS13810 or DVUL_RS13805

24. Formate:ferricytochrome-c-553 oxidoreductase, EC 1.2.2.3
   2 Cytochrome c3+ [extracellular space] + Formate [extracellular space] -> CO2 [cytosol_0] + H+ [extracellular space] + 2 Cytochrome c2+ [extracellular space]
   Genes: DVUL_RS12135 or DVUL_RS12130 or DVUL_RS02600 or DVUL_RS02605 or DVUL_RS02610

25. cytochrome-c reductase (menaquinol: 2 protons)
   Menaquinol 8 [cytosol_0] + 2 Cytochrome c3+ [extracellular space] -> Menaquinone 8 [cytosol_0] + 2 H+ [cytosol_0] + 2 Cytochrome c2+ [extracellular space]
   Genes: DVUL_RS11650 or DVUL_RS11645 or DVUL_RS11640 or DVUL_RS01245 or DVUL_RS01240 or DVUL_RS01235

26. Ferredoxin:NAD oxidoreductase, EC 1.18.1.3
   2 Oxidizedferredoxin [cytosol_0] + NADH [cytosol_0] + H+ [extracellular space] -> 2 H+ [cytosol_0] + NAD [cytosol_0] + 2 Reducedferredoxin [cytosol_0]
   Genes: DVUL_RS02705 or DVUL_RS02700 or DVUL_RS02695 or DVUL_RS02690 or DVUL_RS02685 or DVUL_RS02680

27. Hydrogenase (menaquinone8: 2 protons), EC 1.18.99.1
   Reducedferredoxin [cytosol_0] + 3 H+ [cytosol_0] + Menaquinol 8 [cytosol_0] -> 2 H+ [extracellular space] + 1.5 H2 [cytosol_0] + Oxidizedferredoxin [cytosol_0] + Menaquinone 8 [cytosol_0]
   Genes: DVUL_RS05000 or DVUL_RS04995 or DVUL_RS04990 or DVUL_RS04985 or DVUL_RS04980

28. hydrogenase (ubiquinone-8: 2 protons), EC 1.18.99.1
   H2 [cytosol_0] + Ubiquinone-8 [cytosol_0] + 2 H+ [cytosol_0] -> 2 H+ [extracellular space] + Ubiquinol-8 [cytosol_0]
   Genes: unknown genes and DVUL_RS00610 and unknown genes

29. hydrogen transport
   H2 [cytosol_0] -> H2 [extracellular space]
   Genes: unknown gene

30. Ech Hydrogenase
   3 H+ [cytosol_0] + 2 Reducedferredoxin [cytosol_0] -> 2 Oxidizedferredoxin [cytosol_0] + H2 [cytosol_0] + H+ [extracellular space]
   Genes: DVUL_RS12830 or DVUL_RS12825 or DVUL_RS12820 or DVUL_RS12815 or DVUL_RS12810 or DVUL_RS12805